# Arginine and proline metabolism - Burkholderia sp. CCGE1003
KEGG pathway bgf00330
Organism: Burkholderia sp. CCGE1003 (Prokaryotes > Bacteria > Betaproteobacteria > Burkholderia)
Derived from the reference map by orthology, which does not show that the pathway is active here.
Class: Metabolism > Amino acid metabolism

Arginine succinyltransferase pathway, arginine => glutamate (module M00879, complete in this genome):
1) L-Arginine => N2-Succinyl-L-arginine. Succinyl-CoA + L-Arginine <=> CoA + N2-Succinyl-L-arginine (R00832, EC 2.3.1.109). Catalysed by arginine N-succinyltransferase: BC1003_2157, BC1003_2158.
2) N2-Succinyl-L-arginine => N2-Succinyl-L-ornithine. N2-Succinyl-L-arginine + 2 H2O <=> N2-Succinyl-L-ornithine + CO2 + 2 Ammonia (R04189, EC 3.5.3.23). Catalysed by succinylarginine dihydrolase: BC1003_2155.
3) N2-Succinyl-L-ornithine => N-Succinyl-L-glutamate 5-semialdehyde. N2-Succinyl-L-ornithine + 2-Oxoglutarate <=> N-Succinyl-L-glutamate 5-semialdehyde + L-Glutamate (R04217, EC 2.6.1.81). Catalysed by succinylornithine aminotransferase: BC1003_2159.
4) N-Succinyl-L-glutamate 5-semialdehyde => N-Succinyl-L-glutamate. N-Succinyl-L-glutamate 5-semialdehyde + NAD+ + H2O <=> N-Succinyl-L-glutamate + NADH + H+ (R05049, EC 1.2.1.71). Catalysed by succinylglutamic semialdehyde dehydrogenase: BC1003_2156.
5) N-Succinyl-L-glutamate => L-Glutamate. N-Succinyl-L-glutamate + H2O <=> L-Glutamate + Succinate (R00411, EC 3.5.1.96). Catalysed by succinylglutamate desuccinylase: BC1003_2154.

Proline biosynthesis, glutamate => proline (module M00015, complete in this genome):
1) L-Glutamate => L-Glutamyl 5-phosphate. ATP + L-Glutamate <=> ADP + L-Glutamyl 5-phosphate (R00239, EC 2.7.2.11). Catalysed by glutamate 5-kinase: BC1003_3032.
2) L-Glutamyl 5-phosphate => L-Glutamate 5-semialdehyde. L-Glutamate 5-semialdehyde + Orthophosphate + NADP+ <=> L-Glutamyl 5-phosphate + NADPH + H+ (R03313, EC 1.2.1.41). Catalysed by glutamate-5-semialdehyde dehydrogenase: BC1003_2957.
3) L-Glutamate 5-semialdehyde <=> (S)-1-Pyrroline-5-carboxylate. L-Glutamate 5-semialdehyde <=> (S)-1-Pyrroline-5-carboxylate + H2O (R03314). Non-enzymatic.
4) (S)-1-Pyrroline-5-carboxylate <=> L-Proline. L-Proline + NADP+ <=> (S)-1-Pyrroline-5-carboxylate + NADPH + H+ (R01251, EC 1.5.1.2). Catalysed by pyrroline-5-carboxylate reductase: BC1003_0443.

Proline degradation, proline => glutamate (module M00970, complete in this genome):
1) L-Proline => (S)-1-Pyrroline-5-carboxylate. L-Proline + Quinone <=> (S)-1-Pyrroline-5-carboxylate + Hydroquinone (R01253, EC 1.5.5.2). Catalysed by RHH-type transcriptional regulator, proline utilization regulon repressor / proline dehydrogenase / delta 1-pyrroline-5-carboxylate dehydrogenase: BC1003_3441.
2) (S)-1-Pyrroline-5-carboxylate <=> L-Glutamate 5-semialdehyde. L-Glutamate 5-semialdehyde <=> (S)-1-Pyrroline-5-carboxylate + H2O (R03314). Non-enzymatic.
3) L-Glutamate 5-semialdehyde => L-Glutamate. L-Glutamate 5-semialdehyde + NADP+ + H2O <=> L-Glutamate + NADPH + H+ (R13148, EC 1.2.1.88). Catalysed by 1-pyrroline-5-carboxylate dehydrogenase: BC1003_6034; RHH-type transcriptional regulator, proline utilization regulon repressor / proline dehydrogenase / delta 1-pyrroline-5-carboxylate dehydrogenase: BC1003_3441.

Polyamine biosynthesis, arginine => agmatine => putrescine => spermidine (module M00133, partly present):
1) L-Arginine => Agmatine. L-Arginine <=> Agmatine + CO2 (R00566, EC 4.1.1.19). Catalysed by arginine decarboxylase: BC1003_0881.
2) Agmatine => Putrescine. Reaction R01157. No gene is listed for this step.
3) New starting compound: S-Adenosyl-L-methionine => S-Adenosylmethioninamine. Reaction R00178. No gene is listed for this step.
4) S-Adenosylmethioninamine + Putrescine => Spermidine. S-Adenosylmethioninamine + Putrescine <=> 5'-Methylthioadenosine + Spermidine (R01920, EC 2.5.1.16). Catalysed by spermidine synthase: BC1003_2969.

Further reactions:
  N4-Acetylaminobutanal => 4-Acetamidobutanoate. N4-Acetylaminobutanal + NAD+ + H2O <=> 4-Acetamidobutanoate + NADH + H+ (R05050, EC 1.2.1.3). Catalysed by aldehyde dehydrogenase (NAD+): BC1003_0925, BC1003_1806, BC1003_1908, BC1003_2073, BC1003_4170, BC1003_4291, BC1003_4336, BC1003_5011.
  gamma-L-Glutamylputrescine => gamma-Glutamyl-gamma-aminobutyraldehyde. gamma-L-Glutamylputrescine + H2O + Oxygen <=> gamma-Glutamyl-gamma-aminobutyraldehyde + Ammonia + Hydrogen peroxide (R07415, EC 1.4.3.-). Catalysed by gamma-glutamylputrescine oxidase: BC1003_3432, BC1003_4173, BC1003_5310.
  (S)-1-Pyrroline-5-carboxylate <=> L-Proline. L-Proline + NAD+ <=> (S)-1-Pyrroline-5-carboxylate + NADH + H+ (R01248, EC 1.5.1.2). Catalysed by pyrroline-5-carboxylate reductase: BC1003_0443.
  4-Guanidinobutanamide => 4-Guanidinobutanoate. 4-Guanidinobutanamide + H2O <=> 4-Guanidinobutanoate + Ammonia (R03180, EC 3.5.1.4). Catalysed by amidase: BC1003_0145, BC1003_1717, BC1003_1721, BC1003_3887, BC1003_5246.
  4-Guanidinobutanoate <=> 4-Aminobutanoate. 4-Guanidinobutanoate + H2O <=> 4-Aminobutanoate + Urea (R01990, EC 3.5.3.7). Catalysed by guanidinobutyrase: BC1003_0899.
  Octopine => L-Arginine. Octopine + H2O + Acceptor <=> L-Arginine + Pyruvate + Reduced acceptor (R12707). Catalysed by octopine oxidase subunit A: BC1003_2105, BC1003_5494; octopine oxidase subunit B: BC1003_2103, BC1003_5496.
  L-Arginine => 5-Guanidino-2-oxopentanoate. L-Arginine + Pyruvate <=> 5-Guanidino-2-oxopentanoate + L-Alanine (R08197, EC 2.6.1.84). Catalysed by arginine:pyruvate transaminase: BC1003_3781.
  4-Aminobutyraldehyde => 4-Aminobutanoate. 4-Aminobutyraldehyde + NADP+ + H2O <=> 4-Aminobutanoate + NADPH + H+ (R01986, EC 1.2.1.3). Catalysed by aldehyde dehydrogenase (NAD+): BC1003_0925, BC1003_1806, BC1003_1908, BC1003_2073, BC1003_4170, BC1003_4291, BC1003_4336, BC1003_5011.
  4-Aminobutyraldehyde => 4-Aminobutanoate. 4-Aminobutyraldehyde + NAD+ + H2O <=> 4-Aminobutanoate + NADH + H+ (R02549, EC 1.2.1.3). Catalysed by aldehyde dehydrogenase (NAD+): BC1003_0925, BC1003_1806, BC1003_1908, BC1003_2073, BC1003_4170, BC1003_4291, BC1003_4336, BC1003_5011.
  Putrescine => 4-Aminobutyraldehyde. Putrescine + Pyruvate <=> 4-Aminobutyraldehyde + L-Alanine (R08714, EC 2.6.1.113). Catalysed by putrescine---pyruvate transaminase: BC1003_1769.
  Creatinine => N-Methylhydantoin. Creatinine + H2O <=> N-Methylhydantoin + Ammonia (R02922, EC 3.5.4.21). Catalysed by cytosine/creatinine deaminase: BC1003_1147.
  L-Glutamate 5-semialdehyde => L-Glutamate. L-Glutamate 5-semialdehyde + NAD+ + H2O <=> L-Glutamate + NADH + H+ (R00245, EC 1.2.1.88). Catalysed by 1-pyrroline-5-carboxylate dehydrogenase: BC1003_6034; RHH-type transcriptional regulator, proline utilization regulon repressor / proline dehydrogenase / delta 1-pyrroline-5-carboxylate dehydrogenase: BC1003_3441.
  (S)-1-Pyrroline-5-carboxylate => L-Glutamate. (S)-1-Pyrroline-5-carboxylate + NAD+ + 2 H2O <=> L-Glutamate + NADH + H+ (R00707, EC 1.2.1.88). Catalysed by 1-pyrroline-5-carboxylate dehydrogenase: BC1003_6034; RHH-type transcriptional regulator, proline utilization regulon repressor / proline dehydrogenase / delta 1-pyrroline-5-carboxylate dehydrogenase: BC1003_3441.
  L-Proline => Hydroxyproline. L-Proline + 2-Oxoglutarate + Oxygen <=> Hydroxyproline + Succinate + CO2 (R01252, EC 1.14.11.2). Catalysed by prolyl 4-hydroxylase: BC1003_3769.
  L-1-Pyrroline-3-hydroxy-5-carboxylate => Hydroxyproline. Hydroxyproline + NAD+ <=> L-1-Pyrroline-3-hydroxy-5-carboxylate + NADH + H+ (R03291, EC 1.5.1.2). Catalysed by pyrroline-5-carboxylate reductase: BC1003_0443.
  L-1-Pyrroline-3-hydroxy-5-carboxylate => Hydroxyproline. Hydroxyproline + NADP+ <=> L-1-Pyrroline-3-hydroxy-5-carboxylate + NADPH + H+ (R03293, EC 1.5.1.2). Catalysed by pyrroline-5-carboxylate reductase: BC1003_0443.
  L-4-Hydroxyglutamate semialdehyde => L-erythro-4-Hydroxyglutamate. L-erythro-4-Hydroxyglutamate + NADH + H+ <=> L-4-Hydroxyglutamate semialdehyde + NAD+ + H2O (R05051, EC 1.2.1.88). Catalysed by 1-pyrroline-5-carboxylate dehydrogenase: BC1003_6034; RHH-type transcriptional regulator, proline utilization regulon repressor / proline dehydrogenase / delta 1-pyrroline-5-carboxylate dehydrogenase: BC1003_3441.
  L-erythro-4-Hydroxyglutamate => (4R)-4-Hydroxy-2-oxoglutarate. D-Aspartate + (4R)-4-Hydroxy-2-oxoglutarate <=> Oxaloacetate + L-erythro-4-Hydroxyglutamate (R05053, EC 2.6.1.21). Catalysed by D-alanine transaminase: BC1003_0238.
  L-1-Pyrroline-3-hydroxy-5-carboxylate => L-erythro-4-Hydroxyglutamate. L-1-Pyrroline-3-hydroxy-5-carboxylate + NAD+ + 2 H2O <=> L-erythro-4-Hydroxyglutamate + NADH + H+ (R04444, EC 1.2.1.88). Catalysed by 1-pyrroline-5-carboxylate dehydrogenase: BC1003_6034; RHH-type transcriptional regulator, proline utilization regulon repressor / proline dehydrogenase / delta 1-pyrroline-5-carboxylate dehydrogenase: BC1003_3441.
  L-1-Pyrroline-3-hydroxy-5-carboxylate => L-erythro-4-Hydroxyglutamate. L-1-Pyrroline-3-hydroxy-5-carboxylate + NADP+ + 2 H2O <=> L-erythro-4-Hydroxyglutamate + NADPH + H+ (R04445, EC 1.2.1.88). Catalysed by 1-pyrroline-5-carboxylate dehydrogenase: BC1003_6034; RHH-type transcriptional regulator, proline utilization regulon repressor / proline dehydrogenase / delta 1-pyrroline-5-carboxylate dehydrogenase: BC1003_3441.
  1-Pyrroline-2-carboxylate => L-Proline. L-Proline + NAD+ <=> 1-Pyrroline-2-carboxylate + NADH + H+ (R01246, EC 1.5.1.1). Catalysed by 1-piperideine-2-carboxylate/1-pyrroline-2-carboxylate reductase [NAD(P)H]: BC1003_5729.
  1-Pyrroline-2-carboxylate => L-Proline. L-Proline + NADP+ <=> 1-Pyrroline-2-carboxylate + NADPH + H+ (R01249, EC 1.5.1.1). Catalysed by 1-piperideine-2-carboxylate/1-pyrroline-2-carboxylate reductase [NAD(P)H]: BC1003_5729.
  Peptide => L-Proline. Peptide + H2O <=> L-Proline + Peptide (R00135, EC 3.4.11.5). Catalysed by proline iminopeptidase: BC1003_5426.

Compounds on the reference map, across all species:
Peptide; S-Adenosyl-L-methionine; Pyruvate; L-Glutamate; Glyoxylate; L-Arginine; L-Ornithine; Urea; Putrescine; L-Proline; Agmatine; Sarcosine; p-Coumaroyl-CoA; Creatine; Spermidine; 4-Aminobutanoate; Feruloyl-CoA; 5-Aminopentanoate; N-Carbamoylputrescine; L-Aspartate 4-semialdehyde; Nitric oxide; 4-Aminobutyraldehyde; Guanidinoacetate; Spermine; D-Proline; Creatinine; Homocarnosine; 1,3-Diaminopropane; 4-Guanidinobutanoate; N-Carbamoylsarcosine; 5-Amino-2-oxopentanoic acid; S-Adenosylmethioninamine; Hydroxyproline; L-Glutamate 5-semialdehyde; N-Acetyl-L-glutamate 5-semialdehyde; Nopaline; Phosphocreatine; N-Methylhydantoin; 4-Guanidinobutanal; N-Acetylputrescine; 4-Acetamidobutanoate; 4-Guanidinobutanamide; Phosphoguanidinoacetate; L-Glutamyl 5-phosphate; N2-Succinyl-L-arginine; Norspermidine; N2-Succinyl-L-ornithine; 1-Pyrroline-2-carboxylate; 5-Guanidino-2-oxopentanoate; (S)-1-Pyrroline-5-carboxylate; Octopine; L-1-Pyrroline-3-hydroxy-5-carboxylate; trans-3-Hydroxy-L-proline; N-Succinyl-L-glutamate; N-Succinyl-L-glutamate 5-semialdehyde; N(omega)-Hydroxyarginine; N4-Acetylaminobutanal; L-4-Hydroxyglutamate semialdehyde; L-Arginine phosphate; (4R)-4-Hydroxy-2-oxoglutarate; L-erythro-4-Hydroxyglutamate; Feruloylputrescine; gamma-L-Glutamylputrescine; gamma-Glutamyl-gamma-aminobutyraldehyde; 4-(L-gamma-Glutamylamino)butanoate; Carboxyspermidine; Carboxynorspermidine; p-Coumaroylputrescine; cis-3-Hydroxy-L-proline; N1-(3-Aminopropyl)agmatine; N1-[(S)-3-amino-3-carboxypropyl]agmatine

Modules complete in this genome:
  Proline biosynthesis, glutamate => proline (M00015)
  Arginine succinyltransferase pathway, arginine => glutamate (M00879)
  Proline degradation, proline => glutamate (M00970)

Related pathways:
  Citrate cycle (TCA cycle); Arginine biosynthesis; Alanine, aspartate and glutamate metabolism; Glycine, serine and threonine metabolism; Cysteine and methionine metabolism; Lysine degradation; beta-Alanine metabolism; D-Amino acid metabolism; Glutathione metabolism; Glyoxylate and dicarboxylate metabolism; Butanoate metabolism; Pantothenate and CoA biosynthesis
